Inositol Metabolism in Klebsiella pneumoniae subsp. pneumoniae MGH 78578
Subsystem of iYL1228 (lolmomarchal/BMI_206_project), a genome-scale metabolic model of Klebsiella pneumoniae subsp. pneumoniae MGH 78578. It holds 6 reactions and 7 genes.

1. inositol 2-dehydrogenase (__iYL1228__INS2D)
   Myo-Inositol + NAD+ -> 2-Inosose + H+ + NADH  (cytoplasm)
   Genes: KPN_00507 or KPN_04675

2. 2-Inosose dehydratase (__iYL1228__2INSD)
   2-Inosose -> D-2,3-Diketo 4-deoxy-epi-inositol + H2O  (cytoplasm)
   Genes: KPN_04677

3. D-2,3-Diketo 4-deoxy-epi-inositol dehydratase (__iYL1228__DKDID)
   D-2,3-Diketo 4-deoxy-epi-inositol + H2O -> 2-Deoxy-5-keto-D-gluconic acid + H+  (cytoplasm)
   Genes: KPN_04671 and KPN_04674

4. 2-Deoxy-5-Keto-D-gluconate kinase (__iYL1228__D5KGK)
   ATP + 2-Deoxy-5-keto-D-gluconic acid -> ADP + 2-Deoxy-5-keto-D-gluconic acid 6-phosphate + H+  (cytoplasm)
   Genes: KPN_04673

5. 2-Deoxy-5-keto-D-gluconate 6-phosphate aldolase (__iYL1228__D5KGPA)
   2-Deoxy-5-keto-D-gluconic acid 6-phosphate -> Dihydroxyacetone phosphate + Malonate semialdehyde  (cytoplasm)

6. methylmalonate-semialdehyde dehydrogenase (malonic semialdehyde) (__iYL1228__MMSAD3)
   CoA + Malonate semialdehyde + NAD+ -> Acetyl-CoA + CO2 + NADH  (cytoplasm)
   Genes: KPN_04670